Carbon fixation in photosynthetic organisms in Lacticaseibacillus paracasei subsp. paracasei Lpp221
Subsystem of Lactobacillus paracasei subsp. paracasei Lpp221 (Tjmoutinho/Lactobacillus), a genome-scale metabolic model of Lacticaseibacillus paracasei subsp. paracasei Lpp221. It holds 3 reactions and 4 genes.
The model file names no subsystems; reactions are grouped by the subsystem or pathway that their identifiers have in BiGG, VMH, KEGG or MetaCyc, so a group may be only a fragment of its pathway.

- Sedoheptulose 1,7-bisphosphate <=> Glycerone-phosphate + D-Erythrose4-phosphate in the cytosol. Sedoheptulose 1,7-bisphosphate D-glyceraldehyde-3-phosphate-lyase (EC 4.1.2.-, 4.1.2.13), encoded by 1256209_._3_._peg_._404.
- H2O + Sedoheptulose 1,7-bisphosphate => Phosphate + Sedoheptulose7-phosphate in the cytosol. Sedoheptulose 1,7-bisphosphate 1-phosphohydrolase (EC 3.1.3.11, 3.1.3.37), encoded by 1256209_._3_._peg_._1816.
- Phosphate + D-fructose-6-phosphate => H2O + Acetylphosphate + D-Erythrose4-phosphate in the cytosol. D-fructose-6-phosphate D-erythrose-4-phosphate-lyase (adding phosphate; acetyl-phosphate-forming) (EC 4.1.2.22), encoded by 1256209_._3_._peg_._1067 or 1256209_._3_._peg_._599.